One subsystem of Path2Models BMID000000141730, a genome-scale metabolic model of Glaciecola nitratireducens (strain JCM 12485 / KCTC 12276 / FR1064): 3 reactions and 6 genes.
The model assigns no subsystems; reactions are grouped by the KEGG pathway of their KEGG reaction, so a group may be only a fragment of its pathway. Arrows are two-way because the pipeline did not curate directions.

reaction | equation | compartment | EC | gene rule | PMID
L-Valine:2-oxoglutarate aminotransferase | 3-methyl-2-oxobutanoate + L-glutamate ⇌ L-valine zwitterion + 2-oxoglutarate | intracellular | 2.6.1.42, 2.6.1.6 | GNIT_1168 or GNIT_2619 or GNIT_1743 or GNIT_2308 or MetaCyc_GJU2_1168_MONOMER or MetaCyc_GJU2_2619_MONOMER | -
L-Isoleucine:2-oxoglutarate aminotransferase | 2-oxoglutarate + L-isoleucine zwitterion ⇌ (S)-3-methyl-2-oxovalerate + L-glutamate | intracellular | 2.6.1.42, 2.6.1.67 | GNIT_1168 or GNIT_2619 or GNIT_2308 or MetaCyc_GJU2_1168_MONOMER or MetaCyc_GJU2_2619_MONOMER | -
L-Leucine:2-oxoglutarate aminotransferase | 4-methyl-2-oxopentanoate + L-glutamate ⇌ L-leucine zwitterion + 2-oxoglutarate | intracellular | 2.6.1.42, 2.6.1.6, 2.6.1.67 | GNIT_1168 or GNIT_2619 or GNIT_2308 or MetaCyc_GJU2_1168_MONOMER or MetaCyc_GJU2_2619_MONOMER | -

Subsystem: Glucosinolate biosynthesis